A KEGG organism pathway
Organism: Microbacterium sp. BDGP8 (Prokaryotes > Bacteria > Actinomycetota > Microbacterium)
Genes are placed on KEGG's reference pathway by orthology. The organism may not use every step.
Only part of this genome's gene assignments is listed here.

[Reactions]
- 2-Oxo-3-hydroxy-4-phosphobutanoate <=> O-Phospho-4-hydroxy-L-threonine. O-Phospho-4-hydroxy-L-threonine + 2-Oxoglutarate <=> 2-Oxo-3-hydroxy-4-phosphobutanoate + L-Glutamate (R05085, EC 2.6.1.52). Catalysed by phosphoserine aminotransferase: serC (P6897_10365).
- D-Ribose 5-phosphate + D-Glyceraldehyde 3-phosphate + L-Glutamine => Pyridoxal phosphate. D-Ribose 5-phosphate + D-Glyceraldehyde 3-phosphate + L-Glutamine <=> Pyridoxal phosphate + L-Glutamate + 3 H2O + Orthophosphate (R10089, EC 4.3.3.6). Catalysed by pyridoxal 5'-phosphate synthase pdxS subunit: pdxS (P6897_06875); pyridoxal 5'-phosphate synthase pdxT subunit: pdxT (P6897_06880).
- O-Phospho-4-hydroxy-L-threonine => 4-Hydroxy-L-threonine. O-Phospho-4-hydroxy-L-threonine + H2O <=> 4-Hydroxy-L-threonine + Orthophosphate (R05086, EC 4.2.3.1). Catalysed by threonine synthase: thrC (P6897_11410), thrC (P6897_11810).
- Pyridoxal => Pyridoxal phosphate. ATP + Pyridoxal <=> ADP + Pyridoxal phosphate (R00174, EC 2.7.1.35). Catalysed by pyridoxine kinase: pdxY (P6897_06865).
- Pyridoxine => Pyridoxine phosphate. ATP + Pyridoxine <=> ADP + Pyridoxine phosphate (R01909, EC 2.7.1.35). Catalysed by pyridoxine kinase: pdxY.
- Pyridoxamine => Pyridoxamine phosphate. ATP + Pyridoxamine <=> ADP + Pyridoxamine phosphate (R02493, EC 2.7.1.35). Catalysed by pyridoxine kinase: pdxY.

This pathway is Vitamin B6 metabolism - Microbacterium sp. BDGP8.
KEGG pathway mibd00750
Class: Metabolism > Metabolism of cofactors and vitamins

[Modules complete in this genome]
- Pyridoxal phosphate biosynthesis, R5P + glyceraldehyde-3P + glutamine => pyridoxal-P (M00916)
